beta-Alanine metabolism in Neomicrococcus aestuarii
Subsystem of 556325.0 (lanl/friendlyNets), a genome-scale metabolic model of Neomicrococcus aestuarii. It holds 4 reactions and 5 genes.
The model file names no subsystems; reactions are grouped by the subsystem or pathway that their identifiers have in BiGG, VMH, KEGG or MetaCyc, so a group may be only a fragment of its pathway.

1. L-Alanine:3-oxopropanoate aminotransferase, EC 2.6.1.18
   3-Oxopropanoate + L-Alanine <-> beta-Alanine + Pyruvate  (cytosol)
   Genes: WP_071894789.1

2. 3-aminopropanal:NAD+ oxidoreductase, EC 1.2.1.-, 1.2.1.19, 1.2.1.3
   NADH + 2 H+ + beta-Alanine <-> 3-Aminopropanal + H2O + NAD  (cytosol)
   Genes: WP_071894562.1 or WP_084637168.1

3. (R)-Pantoate:beta-alanine ligase (AMP-forming), EC 6.3.2.1
   Pantoate + ATP + beta-Alanine -> PPi + AMP + 2 H+ + PAN  (cytosol)
   Genes: WP_232318123.1

4. L-aspartate 1-carboxy-lyase (beta-alanine-forming), EC 4.1.1.11, 4.1.1.15
   L-Aspartate + H+ -> CO2 + beta-Alanine  (cytosol)
   Genes: WP_198154215.1

Genes: WP_071894789.1, WP_198154215.1, WP_071894562.1, WP_084637168.1, WP_232318123.1